KBase model GCF_000072485.1: Folate biosynthesis
Organism: Stenotrophomonas maltophilia K279a
13 reactions and 11 genes.
The model file names no subsystems; reactions are grouped by the subsystem or pathway that their identifiers have in BiGG, VMH, KEGG or MetaCyc, so a group may be only a fragment of its pathway.

reaction | equation | compartment | EC | gene rule | PMID
rxn01257_c0: chorismate:L-glutamine aminotransferase | L-Glutamine + Chorismate <=> L-Glutamate + ADC | cytosol | 2.6.1.85 | SMLT_RS20530 or SMLT_RS20530 or SMLT_RS05000 | -
rxn01603_c0: 7,8-dihydropteroate:L-glutamate ligase (ADP-forming) | ATP + L-Glutamate + Dihydropteroate => ADP + Phosphate + H+ + Dihydrofolate | cytosol | 6.3.2.12, 6.3.2.17 | SMLT_RS04600 | -
rxn00689_c0: Tetrahydrofolate:L-glutamate gamma-ligase (ADP-forming) | ATP + L-Glutamate + Tetrahydrofolate => ADP + Phosphate + H+ + THF-L-glutamate | cytosol | 6.3.2.17 | SMLT_RS04600 | -
rxn03841_c0: 4-amino-4-deoxychorismate pyruvate-lyase | ADC => Pyruvate + H+ + ABEE | cytosol | 4.1.3.38 | SMLT_RS06595 | -
rxn02201_c0: 2-amino-4-hydroxy-6-hydroxymethyl-7,8-dihydropteridine-diphosphate:4-aminobenzoate 2-amino-4-hydroxydihydropteridine-6-methenyltransferase | ABEE + 2-Amino-4-hydroxy-6-hydroxymethyl-7-8-dihydropteridinediphosphate => PPi + H+ + Dihydropteroate | cytosol | 2.5.1.15 | SMLT_RS08345 | -
rxn02200_c0: 2-amino-4-hydroxy-6-hydroxymethyl-7,8-dihydropteridine:4-aminobenzoate 2-amino-4-hydroxydihydropteridine-6-methenyltransferase | ABEE + 6-hydroxymethyl dihydropterin <=> H2O + Dihydropteroate | cytosol | 2.5.1.15 | SMLT_RS08345 | -
rxn00302_c0: GTP 8,9-hydrolase | H2O + GTP => Formamidopyrimidine nucleoside triphosphate | cytosol | 3.5.4.16 | SMLT_RS22135 | -
rxn03419_c0: formamidopyrimidine nucleoside triphosphate amidohydrolase | H2O + Formamidopyrimidine nucleoside triphosphate <=> Formate + H+ + 2,5-Diaminopyrimidine nucleoside triphosphate | cytosol | 3.5.4.16 | SMLT_RS22135 | -
rxn03421_c0: 2,5-Diaminopyrimidine nucleoside triphosphate mutase | 2,5-Diaminopyrimidine nucleoside triphosphate <=> 2,5-Diamino-6-(5'-triphosphoryl-3',4'-trihydroxy-2'-oxopentyl)- amino-4-oxopyrimidine | cytosol | 3.5.4.16 | SMLT_RS22135 | -
rxn03174_c0: 2-Amino-4-hydroxy-6-(erythro-1,2,3-trihydroxypropyl) dihydropteridine triphosphate hydrolase | 2,5-Diamino-6-(5'-triphosphoryl-3',4'-trihydroxy-2'-oxopentyl)- amino-4-oxopyrimidine => H2O + 7,8-Dihydroneopterin 3'-triphosphate | cytosol | 3.5.4.16 | SMLT_RS22135 | -
rxn03167_c0: 2-Amino-4-hydroxy-6-(erythro-1,2,3-trihydroxypropyl) dihydropteridine triphosphate phosphohydrolase (alkaline optimum) | 3 H2O + 7,8-Dihydroneopterin 3'-triphosphate => 3 Phosphate + 3 H+ + Dihydroneopterin | cytosol | 3.1.3.1 | SMLT_RS20145 and SMLT_RS16485 | -
rxn02504_c0: 2-amino-4-hydroxy-6-(D-erythro-1,2,3-trihydroxypropyl)-7,8-dihydropteridine glycolaldehyde-lyase | Dihydroneopterin <=> Glycolaldehyde + 6-hydroxymethyl dihydropterin | cytosol | 4.1.2.25 | SMLT_RS02160 | -
rxn02503_c0: ATP:2-amino-4-hydroxy-6-hydroxymethyl-7,8-dihydropteridine 6'-pyrophosphotransferase | ATP + 6-hydroxymethyl dihydropterin <=> AMP + H+ + 2-Amino-4-hydroxy-6-hydroxymethyl-7-8-dihydropteridinediphosphate | cytosol | 2.7.6.3 | SMLT_RS08580 and SMLT_RS19185 | -

Genes: SMLT_RS08345, SMLT_RS02160, SMLT_RS22135, SMLT_RS08580, SMLT_RS19185, SMLT_RS20145, SMLT_RS16485, SMLT_RS06595, SMLT_RS20530, SMLT_RS05000, SMLT_RS04600